One subsystem of Gut microbiome atlas model msp_0947, a genome-scale metabolic model of [Clostridium] sp. 26 22 (metagenomic species pangenome msp_0947): 10 reactions.
The model file names no subsystems; reactions are grouped by the subsystem or pathway that their identifiers have in BiGG, VMH, KEGG or MetaCyc, so a group may be only a fragment of its pathway.

- Pyruvate + H+ + Glyceraldehyde3-phosphate -> CO2 + 1-deoxy-D-xylulose5-phosphate in the cytosol. 1-Deoxy-D-xylulose-5-phosphate pyruvate-lyase (carboxylating) (EC 2.2.1.7), no gene assigned.
- L-Cysteine + C15811 <-> L-Alanine + C15812 in the cytosol. L-cysteine:[ThiI] sulfurtransferase (EC 2.8.1.7), no gene assigned.
- H2O + TPP -> Phosphate + H+ + Thiamine phosphate in the cytosol. Thiamin diphosphate phosphohydrolase (EC 3.6.1.15), no gene assigned.
- H2O + Thiamine phosphate -> Phosphate + H+ + Thiamin in the cytosol. thiamin phosphatase, extracellular (EC 3.1.3.-, 3.1.3.2), no gene assigned.
- ATP + Thiamin -> AMP + TPP in the cytosol. ATP:thiamin pyrophosphotransferase (EC 2.7.6.2), no gene assigned.
- H2O + Thiamin -> H+ + Toxopyrimidine + 4-Methyl-5--2-hydroxyethyl-thiazole in the cytosol. Thiamin hydrolase (EC 3.5.99.2), no gene assigned.
- ATP + Toxopyrimidine -> ADP + 4-Amino-5-phosphomethyl-2-methylpyrimidine in the cytosol. ATP:4-amino-5-hydroxymethyl-2-methylpyrimidine 5-phosphotransferase (EC 2.7.1.49), no gene assigned.
- ATP + 4-Amino-5-phosphomethyl-2-methylpyrimidine <-> ADP + 4-Amino-2-methyl-5-diphosphomethylpyrimidine in the cytosol. ATP:4-amino-2-methyl-5-phosphomethylpyrimidine phosphotransferase (EC 2.7.4.7), no gene assigned.
- H+ + 4-Methyl-5--2-phosphoethyl-thiazole + 4-Amino-2-methyl-5-diphosphomethylpyrimidine <-> PPi + Thiamine phosphate in the cytosol. 2-Methyl-4-amino-5-hydroxymethylpyrimidine-diphosphate:4-methyl-5- (EC 2.5.1.3), no gene assigned.
- ATP + 4-Methyl-5--2-hydroxyethyl-thiazole -> ADP + 4-Methyl-5--2-phosphoethyl-thiazole in the cytosol. ATP:4-methyl-5-(2-hydroxyethyl)-thiazole 2-phosphotransferase (EC 2.7.1.50), no gene assigned.

Subsystem: Thiamine metabolism